Starch and sucrose metabolism in Gardnerella vaginalis
Subsystem of 2702.299 (emmamglass/Gardnerella_Pangenome), a genome-scale metabolic model of Gardnerella vaginalis. It holds 14 reactions and 17 genes.
The model file names no subsystems; reactions are grouped by the subsystem or pathway that their identifiers have in BiGG, VMH, KEGG or MetaCyc, so a group may be only a fragment of its pathway.
Identifiers like ipa:Isop_1901 are KEGG genes, often of other species, which seem to stand in for this genome's matching genes.

- UDP => UDP-glucose in the cytosol. UDP-glucose:glycogen 4-alpha-D-glucosyltransferase (EC 2.4.1.11, 2.4.1.12, 2.4.1.168), encoded by ipa:Isop_1901 or rhb:NY08_1537 or npl:FGF80_18295 or salq:SYNTR_0652 or cwo:Cwoe_4652.
- beta-D-Glucose 1-phosphate <=> beta-D-Glucose 6-phosphate in the cytosol. beta-D-Glucose 1-phosphate 1,6-phosphomutase (EC 5.4.2.6), encoded by lrt:LRI_1830 or lre:Lreu_0055.
- D-Glucoside + H2O <=> ROH + D-Glucose in the cytosol. D-Glucoside glucohydrolase (EC 3.2.1.21), encoded by noa:BKM31_32915.
- CELB + H2O <=> 2 beta-D-Glucose in the cytosol. Cellobiose Glucohydrolase (EC 3.2.1.21), encoded by noa:BKM31_32915.
- H2O => beta-D-Glucose in the cytosol. 1,4-alpha-D-glucan glucohydrolase (EC 3.2.1.21, 3.2.1.3), encoded by noa:BKM31_32915.
- H2O => beta-D-Xylose in the cytosol. D-xylose xylohydrolase (EC 3.2.1.37), encoded by bmyc:DJ92_3649.
- FRUCTOSE + ATP <=> ADP + H+ + 6-O-phosphonato-beta-D-fructofuranose in the cytosol. Hexokinase (EC 2.7.1.1, 2.7.1.4), encoded by lfe:LAF_1685 or lfr:LC40_1068.
- D-Fructose => Sucrose in the cytosol. Sucrose:1,4-alpha-D-glucan 4-alpha-D-glucosyltransferase (EC 2.4.1.125, 2.4.1.4, 2.4.1.5), encoded by sgt:SGGB_1046.
- Phosphate + Sucrose <=> D-Fructose + Glucose-1-phosphate in the cytosol. Sucrose:Phosphate Alpha-D-Glucosyltransferase (EC 2.4.1.7), encoded by lor:AYI71_01120.
- Amylose + Glucose-1-phosphate <=> Starch + Phosphate in the cytosol. 1,4-alpha-D-Glucan:orthophosphate alpha-D-glucosyltransferase (EC 2.4.1.1), encoded by let:O77CONTIG1_04657.
- Sucrose + Protein N-pros-phosphohistidine <=> 6-Phosphosucrose + Protein histidine in the cytosol. R06212 (EC 2.7.1.69), encoded by bcir:C2I06_06450.
- H2O + Sucrose <=> ALPHA-D-GLUCOSE + FRUCTOSE in the cytosol. R06088 (EC 3.2.1.20, 3.2.1.26, 3.2.1.48), encoded by ane:AN27039_2097.
- beta-D-Glucose 1-phosphate + ALPHA-D-GLUCOSE => Maltose + Phosphate in the cytosol. Maltose:phosphate 1-beta-D-glucosyltransferase (EC 2.4.1.8), encoded by lor:AYI71_05145.
- H2O + Maltose <=> 2 ALPHA-D-GLUCOSE in the cytosol. maltose glucohydrolase (EC 3.2.1.20), encoded by ane:AN27039_2097.

Genes: ipa:Isop_1901, rhb:NY08_1537, npl:FGF80_18295, salq:SYNTR_0652, cwo:Cwoe_4652, lfe:LAF_1685, lfr:LC40_1068, lrt:LRI_1830, lre:Lreu_0055, noa:BKM31_32915, sgt:SGGB_1046, lor:AYI71_01120, lor:AYI71_05145, bcir:C2I06_06450, bmyc:DJ92_3649, ane:AN27039_2097, let:O77CONTIG1_04657